Biosynthesis of vancomycin group antibiotics in Pseudomonas sp. UW4
Subsystem of Path2Models BMID000000142352, a genome-scale metabolic model of Pseudomonas sp. UW4. It holds 1 reaction and 2 genes.
The model assigns no subsystems; reactions are grouped by the KEGG pathway of their KEGG reaction, so a group may be only a fragment of its pathway. Arrows are two-way because the pipeline did not curate directions.

1. dTDPglucose 4,6-hydro-lyase (MNXR5009_i), EC 4.2.1.46
   H2O + dTDP-4-dehydro-6-deoxy-alpha-D-glucose ⇌ dTDP-alpha-D-glucose  (intracellular)
   Genes: PputUW4_01389 or PputUW4_03547

Genes: PputUW4_01389, PputUW4_03547